Biosynthesis of secondary metabolites - Pseudomonas putida DLL-E4 (part 2 of 3)
KEGG pathway ppud01110
Organism: Pseudomonas putida DLL-E4 (Prokaryotes > Bacteria > other Gammaproteobacteria > Pseudomonas)
Projected from a reference pathway through KEGG orthologs, so not all of it need apply to this organism.

## Lysine biosynthesis, DAP aminotransferase pathway, aspartate => lysine (module M00527, partly present)
Step 5: 2,3,4,5-Tetrahydrodipicolinate <=> LL-2,6-Diaminoheptanedioate. Reaction R07613. No gene is listed for this step.
Step 6: LL-2,6-Diaminoheptanedioate <=> meso-2,6-Diaminoheptanedioate (R02735, EC 5.1.1.7). Catalysed by diaminopimelate epimerase: DW66_5476, DW66_5596.
Step 7: meso-2,6-Diaminoheptanedioate <=> L-Lysine. meso-2,6-Diaminoheptanedioate <=> L-Lysine + CO2 (R00451, EC 4.1.1.20). Catalysed by diaminopimelate decarboxylase: DW66_1929, DW66_5475, DW66_5595.

## Trehalose biosynthesis, D-glucose-1P => trehalose (module M00565, partly present)
Step 1: D-Glucose 1-phosphate <=> ADP-glucose. Reaction R00948. No gene is listed for this step.
Step 2: ADP-glucose <=> Amylose. ADP-glucose + Amylose <=> ADP + Amylose (R02421, EC 2.4.1.21). Catalysed by starch synthase: DW66_3901.
Step 3: Amylose <=> Starch (R02110, EC 2.4.1.18). Catalysed by 1,4-alpha-glucan branching enzyme: DW66_3909.
Step 4: Starch <=> Maltodextrin. Starch + n H2O <=> (n+1) Maltodextrin (R11261, EC 3.2.1.68). Catalysed by isoamylase: DW66_3906.
Step 5: Maltodextrin <=> 1-alpha-D-[(1->4)-alpha-D-Glucosyl](n-1)-alpha-D-glucopyranoside (R01824, EC 5.4.99.15). Catalysed by (1->4)-alpha-D-glucan 1-alpha-D-glucosylmutase: DW66_3904.
Step 6: 1-alpha-D-[(1->4)-alpha-D-Glucosyl](n-1)-alpha-D-glucopyranoside <=> alpha,alpha-Trehalose. 1-alpha-D-[(1->4)-alpha-D-Glucosyl](n-1)-alpha-D-glucopyranoside + H2O <=> alpha,alpha-Trehalose + Maltodextrin (R11256, EC 3.2.1.141). Catalysed by maltooligosyltrehalose trehalohydrolase: DW66_3902.

## Ornithine-ammonia cycle (module M00978, partly present)
Step 1: Ammonia <=> L-Glutamine. ATP + L-Glutamate + Ammonia <=> ADP + Orthophosphate + L-Glutamine (R00253, EC 6.3.1.2). Catalysed by glutamine synthetase: DW66_2451, DW66_3037, DW66_3427, DW66_4331, DW66_5283, DW66_5429, DW66_5430, DW66_5718.
Step 2: L-Glutamine <=> Carbamoyl phosphate. 2 ATP + L-Glutamine + HCO3- + H2O <=> 2 ADP + Orthophosphate + L-Glutamate + Carbamoyl phosphate (R00575, EC 6.3.5.5). Catalysed by carbamoyl-phosphate synthase large subunit: DW66_4961; carbamoyl-phosphate synthase small subunit: DW66_4962.
Step 3: Carbamoyl phosphate <=> L-Citrulline. Carbamoyl phosphate + L-Ornithine <=> Orthophosphate + L-Citrulline (R01398, EC 2.1.3.3). Catalysed by ornithine carbamoyltransferase: DW66_0988, DW66_1313, DW66_4567.
Step 4: L-Citrulline <=> N-(L-Arginino)succinate. ATP + L-Citrulline + L-Aspartate <=> AMP + Diphosphate + N-(L-Arginino)succinate (R01954, EC 6.3.4.5). Catalysed by argininosuccinate synthase: DW66_4558.
Step 5: N-(L-Arginino)succinate <=> L-Arginine. N-(L-Arginino)succinate <=> Fumarate + L-Arginine (R01086, EC 4.3.2.1). Catalysed by argininosuccinate lyase: DW66_0173.
Step 6: L-Arginine <=> CO2 + Ammonia. Reaction R13308. No gene is listed for this step.

## Pantothenate biosynthesis, valine/L-aspartate => pantothenate (module M00119, partly present)
Step 1: L-Valine <=> 3-Methyl-2-oxobutanoic acid. Reaction R01214 (DW66_2831), as in step 5 of module M00019.
Step 2: 3-Methyl-2-oxobutanoic acid <=> 2-Dehydropantoate. 5,10-Methylenetetrahydrofolate + 3-Methyl-2-oxobutanoic acid + H2O <=> Tetrahydrofolate + 2-Dehydropantoate (R01226, EC 2.1.2.11). Catalysed by 3-methyl-2-oxobutanoate hydroxymethyltransferase: DW66_4935.
Step 3: 2-Dehydropantoate <=> (R)-Pantoate. (R)-Pantoate + NADP+ <=> 2-Dehydropantoate + NADPH + H+ (R02472, EC 1.1.1.169). Catalysed by 2-dehydropantoate 2-reductase: DW66_2157, DW66_2566, DW66_4732.
Step 4: New starting compound: L-Aspartate <=> beta-Alanine. Reaction R00489. No gene is listed for this step.
Step 5: (R)-Pantoate + beta-Alanine <=> Pantothenate. ATP + (R)-Pantoate + beta-Alanine <=> AMP + Diphosphate + Pantothenate (R02473, EC 6.3.2.1). Catalysed by pantoate--beta-alanine ligase: DW66_4936.

## C10-C20 isoprenoid biosynthesis, bacteria (module M00364, partly present)
Step 1: Dimethylallyl diphosphate + Isopentenyl diphosphate <=> Geranyl diphosphate. Dimethylallyl diphosphate + Isopentenyl diphosphate <=> Diphosphate + Geranyl diphosphate (R01658, EC 2.5.1.1). Catalysed by geranylgeranyl diphosphate synthase, type II: DW66_0537.
Step 2: Geranyl diphosphate + Isopentenyl diphosphate <=> trans,trans-Farnesyl diphosphate. Geranyl diphosphate + Isopentenyl diphosphate <=> Diphosphate + trans,trans-Farnesyl diphosphate (R02003, EC 2.5.1.10). Catalysed by geranylgeranyl diphosphate synthase, type II: DW66_0537.
Step 3: trans,trans-Farnesyl diphosphate + Isopentenyl diphosphate <=> Geranylgeranyl diphosphate. trans,trans-Farnesyl diphosphate + Isopentenyl diphosphate <=> Diphosphate + Geranylgeranyl diphosphate (R02061, EC 2.5.1.29). Catalysed by geranylgeranyl diphosphate synthase, type II: DW66_0537.

## Zeaxanthin biosynthesis, lycopene => beta-carotene => zeaxanthin (module M01045, partly present)
Step 1: Lycopene <=> gamma-Carotene. Reaction R05341. No gene is listed for this step.
Step 2: gamma-Carotene <=> beta-Carotene. Reaction R03824. No gene is listed for this step.
Step 3: beta-Carotene <=> beta-Cryptoxanthin. beta-Carotene + 2 Reduced ferredoxin + H+ + Oxygen <=> beta-Cryptoxanthin + 2 Oxidized ferredoxin + H2O (R07558, EC 1.14.15.24). Catalysed by beta-carotene 3-hydroxylase: DW66_2991.
Step 4: beta-Cryptoxanthin <=> Zeaxanthin. beta-Cryptoxanthin + 2 Reduced ferredoxin + H+ + Oxygen <=> Zeaxanthin + 2 Oxidized ferredoxin + H2O (R07559, EC 1.14.15.24). Catalysed by beta-carotene 3-hydroxylase: DW66_2991.

## Further reactions
3-Oxo-OPC8-CoA <=> OPC6-CoA. OPC6-CoA + Acetyl-CoA <=> CoA + 3-Oxo-OPC8-CoA (R07891, EC 2.3.1.16). Catalysed by acetyl-CoA acyltransferase: DW66_1993.
3-Oxo-OPC6-CoA <=> OPC4-CoA. OPC4-CoA + Acetyl-CoA <=> CoA + 3-Oxo-OPC6-CoA (R07895, EC 2.3.1.16). Catalysed by acetyl-CoA acyltransferase: DW66_1993.
3-Oxo-OPC4-CoA <=> (+)-7-Isojasmonic acid CoA. (+)-7-Isojasmonic acid CoA + Acetyl-CoA <=> CoA + 3-Oxo-OPC4-CoA (R07899, EC 2.3.1.16). Catalysed by acetyl-CoA acyltransferase: DW66_1993.
Acetyl-CoA <=> Acetoacetyl-CoA. 2 Acetyl-CoA <=> CoA + Acetoacetyl-CoA (R00238, EC 2.3.1.16, 2.3.1.9). Catalysed by acetyl-CoA C-acetyltransferase: DW66_0599, DW66_2075, DW66_3496, DW66_4857; acetyl-CoA acyltransferase: DW66_1993.
trans-Anhydromevalonate 5-phosphate <=> Isopentenyl phosphate. trans-Anhydromevalonate 5-phosphate <=> Isopentenyl phosphate + CO2 (R12895, EC 4.1.1.126). Catalysed by flavin prenyltransferase: DW66_0560.
2-Phosphoglycolate <=> Glycolate. 2-Phosphoglycolate + H2O <=> Glycolate + Orthophosphate (R01334, EC 3.1.3.18). Catalysed by phosphoglycolate phosphatase: DW66_0068, DW66_0425, DW66_1827.
Glycolate + Oxygen <=> Glyoxylate + Hydrogen peroxide (R00475, EC 1.1.3.15). Catalysed by glycolate dehydrogenase FAD-linked subunit: DW66_3484; glycolate dehydrogenase FAD-binding subunit: DW66_3485; glycolate dehydrogenase iron-sulfur subunit: DW66_3486.
Hydrogen peroxide <=> Oxygen. 2 Hydrogen peroxide <=> Oxygen + 2 H2O (R00009, EC 1.11.1.6). Catalysed by catalase: DW66_0090, DW66_0491, DW66_2813.
Glycine <=> L-Serine. 5,10-Methylenetetrahydrofolate + Glycine + H2O <=> Tetrahydrofolate + L-Serine (R00945, EC 2.1.2.1). Catalysed by glycine hydroxymethyltransferase: DW66_0326, DW66_0675.
Hydroxypyruvate <=> D-Glycerate. D-Glycerate + NAD+ <=> Hydroxypyruvate + NADH + H+ (R01388, EC 1.1.1.29, 1.1.1.81). Catalysed by glycerate dehydrogenase: DW66_0781; glyoxylate/hydroxypyruvate/2-ketogluconate reductase: DW66_4819.
Hydroxypyruvate <=> D-Glycerate. D-Glycerate + NADP+ <=> Hydroxypyruvate + NADPH + H+ (R01392, EC 1.1.1.79, 1.1.1.81). Catalysed by glyoxylate/hydroxypyruvate/2-ketogluconate reductase: DW66_4819.
Glycine <=> Ammonia. Glycine + Tetrahydrofolate + NAD+ <=> 5,10-Methylenetetrahydrofolate + Ammonia + CO2 + NADH + H+ (R01221, EC 1.4.1.27). Catalysed by glycine cleavage system P protein (glycine dehydrogenase): DW66_0978, DW66_5438; dihydrolipoyl dehydrogenase: DW66_4031, DW66_4241, DW66_5788; glycine cleavage system T protein (aminomethyltransferase): DW66_0976, DW66_5441, DW66_5561; glycine cleavage system H protein: DW66_0979, DW66_5440, DW66_5560.
Demethylmenaquinol <=> Menaquinol. Demethylmenaquinol + S-Adenosyl-L-methionine <=> Menaquinol + S-Adenosyl-L-homocysteine (R09736, EC 2.1.1.163). Catalysed by demethylmenaquinone methyltransferase / 2-methoxy-6-polyprenyl-1,4-benzoquinol methylase: DW66_5245.
3,4-Dihydroxy-L-phenylalanine <=> 4,5-seco-Dopa. 3,4-Dihydroxy-L-phenylalanine + Oxygen <=> 4,5-seco-Dopa (R08836, EC 1.13.11.-). Catalysed by 4,5-DOPA dioxygenase extradiol: DW66_1793.
D-Fructose 6-phosphate <=> D-Mannose 6-phosphate. D-Mannose 6-phosphate <=> D-Fructose 6-phosphate (R00772, EC 5.3.1.8). Catalysed by mannose-1-phosphate guanylyltransferase / mannose-6-phosphate isomerase: DW66_4805.
D-Mannose 6-phosphate <=> D-Mannose 1-phosphate (R01818, EC 5.4.2.8). Catalysed by phosphomannomutase / phosphoglucomutase: DW66_5708.
D-Mannose 1-phosphate <=> GDP-mannose. GTP + D-Mannose 1-phosphate <=> Diphosphate + GDP-mannose (R00885, EC 2.7.7.13). Catalysed by mannose-1-phosphate guanylyltransferase / mannose-6-phosphate isomerase: DW66_4805.
Anthraniloyl-CoA <=> 2-Methylquinolin-4-ol. Anthraniloyl-CoA + 2 Malonyl-CoA <=> 2-Methylquinolin-4-ol + 3 CO2 + 3 CoA (R12049, EC 2.3.1.-). Catalysed by acyl carrier protein: DW66_1835.
Indoleglycerol phosphate <=> Indole. Indoleglycerol phosphate <=> Indole + D-Glyceraldehyde 3-phosphate (R02340, EC 4.2.1.20). Catalysed by tryptophan synthase alpha chain: DW66_0056; tryptophan synthase beta chain: DW66_0057.
L-Methionine <=> S-Adenosyl-L-methionine. Orthophosphate + Diphosphate + S-Adenosyl-L-methionine <=> ATP + L-Methionine + H2O (R00177, EC 2.5.1.6). Catalysed by S-adenosylmethionine synthetase: DW66_5199.
L-4-Hydroxyphenylglycine + L-Arginine + L-Serine <=> Nocardicin G. 5 ATP + 3 L-4-Hydroxyphenylglycine + L-Arginine + L-Serine + H2O <=> 5 AMP + 5 Diphosphate + Nocardicin G + L-4-Hydroxyphenylglycyl-L-arginine (R10880). Catalysed by MbtH protein: DW66_3688.
L-Tryptophan <=> Tryptamine. L-Tryptophan <=> Tryptamine + CO2 (R00685, EC 4.1.1.105, 4.1.1.28). Catalysed by aromatic-L-amino-acid/L-tryptophan decarboxylase: DW66_2355.
N6-Hydroxy-L-lysine <=> N6-Acetyl-N6-hydroxy-L-lysine. Acetyl-CoA + N6-Hydroxy-L-lysine <=> CoA + N6-Acetyl-N6-hydroxy-L-lysine (R03168, EC 2.3.1.102). Catalysed by acetyl CoA:N6-hydroxylysine acetyl transferase: DW66_4076.
alpha-Carotene <=> Zeinoxanthin. alpha-Carotene + 2 Reduced ferredoxin + H+ + Oxygen <=> Zeinoxanthin + 2 Oxidized ferredoxin + H2O (R07530, EC 1.14.15.24). Catalysed by beta-carotene 3-hydroxylase: DW66_2991.
Canthaxanthin <=> Phoenicoxanthin. Canthaxanthin + 2 Reduced ferredoxin + H+ + Oxygen <=> Phoenicoxanthin + 2 Oxidized ferredoxin + H2O (R07568, EC 1.14.15.24). Catalysed by beta-carotene 3-hydroxylase: DW66_2991.
Phoenicoxanthin <=> Astaxanthin. Phoenicoxanthin + 2 Reduced ferredoxin + H+ + Oxygen <=> Astaxanthin + 2 Oxidized ferredoxin + H2O (R07572, EC 1.14.15.24). Catalysed by beta-carotene 3-hydroxylase: DW66_2991.
L-Arogenate <=> L-Phenylalanine. L-Arogenate <=> L-Phenylalanine + H2O + CO2 (R00691, EC 4.2.1.51). Catalysed by chorismate mutase / prephenate dehydratase: DW66_1699.
3-Dehydroshikimate <=> 3,4-Dihydroxybenzoate. 3-Dehydroshikimate <=> 3,4-Dihydroxybenzoate + H2O (R01627, EC 4.2.1.118). Catalysed by 3-dehydroshikimate dehydratase: DW66_2359.
L-Glutamate + L-Cysteine => gamma-L-Glutamyl-L-cysteine. ATP + L-Glutamate + L-Cysteine <=> ADP + Orthophosphate + gamma-L-Glutamyl-L-cysteine (R00894, EC 6.3.2.2). Catalysed by glutamate---cysteine ligase: DW66_0246.
trans,trans-Farnesyl diphosphate <=> di-trans,poly-cis-Undecaprenyl diphosphate. trans,trans-Farnesyl diphosphate + 8 Isopentenyl diphosphate <=> di-trans,poly-cis-Undecaprenyl diphosphate + 8 Diphosphate (R06447, EC 2.5.1.31). Catalysed by undecaprenyl diphosphate synthase: DW66_1140, DW66_1474.
trans,trans-Farnesyl diphosphate <=> all-trans-Octaprenyl diphosphate. trans,trans-Farnesyl diphosphate + 5 Isopentenyl diphosphate <=> all-trans-Octaprenyl diphosphate + 5 Diphosphate (R09248, EC 2.5.1.90). Catalysed by octaprenyl-diphosphate synthase: DW66_0691.
Acyl-carrier protein + Malonyl-CoA <=> Malonyl-[acyl-carrier protein]. Malonyl-CoA + Acyl-carrier protein <=> CoA + Malonyl-[acyl-carrier protein] (R01626, EC 2.3.1.39). Catalysed by [acyl-carrier-protein] S-malonyltransferase: DW66_1833.
Acetyl-CoA <=> Malonyl-CoA. ATP + Acetyl-CoA + HCO3- <=> ADP + Orthophosphate + Malonyl-CoA (R00742, EC 6.4.1.2). Catalysed by acetyl-CoA carboxylase, biotin carboxylase subunit: DW66_0573; acetyl-CoA carboxylase carboxyl transferase subunit alpha: DW66_1153, DW66_1487; acetyl-CoA carboxylase carboxyl transferase subunit beta: DW66_1872; acetyl-CoA carboxylase biotin carboxyl carrier protein: DW66_0574.
Acetaldehyde <=> Acetate. Acetaldehyde + NAD+ + H2O <=> Acetate + NADH + H+ (R00710, EC 1.2.1.3). Catalysed by aldehyde dehydrogenase (NAD+): DW66_3459, DW66_3578, DW66_3595.
Acetate <=> Acetyl-CoA. ATP + Acetate + CoA <=> AMP + Diphosphate + Acetyl-CoA (R00235, EC 6.2.1.1). Catalysed by acetyl-CoA synthetase: DW66_2073, DW66_4268, DW66_4939.
Propanoyl-CoA + Acetyl-CoA <=> 2-Methylacetoacetyl-CoA. Propanoyl-CoA + Acetyl-CoA <=> CoA + 2-Methylacetoacetyl-CoA (R00927, EC 2.3.1.16). Catalysed by acetyl-CoA acyltransferase: DW66_1993.
cis-beta-D-Glucosyl-2-hydroxycinnamate <=> cis-2-Hydroxycinnamate. cis-beta-D-Glucosyl-2-hydroxycinnamate + H2O <=> cis-2-Hydroxycinnamate + D-Glucose (R04998, EC 3.2.1.21). Catalysed by beta-glucosidase: DW66_4636.
Acetaldehyde <=> Acetate. Acetaldehyde + NADP+ + H2O <=> Acetate + NADPH + H+ (R00711, EC 1.2.1.-). Catalysed by aldehyde dehydrogenase: DW66_0555, DW66_2484.
Malonyl-CoA <=> Dodecanoyl-[acyl-carrier protein]. Malonyl-CoA + Acetyl-CoA <=> Dodecanoyl-[acyl-carrier protein] (R11671). Catalysed by 3-oxoacyl-[acyl-carrier protein] reductase: DW66_0598, DW66_1777, DW66_1834, DW66_2332; [acyl-carrier-protein] S-malonyltransferase: DW66_1833.
4-Hydroxybenzoyl-CoA <=> 4-Hydroxybenzoate. 4-Hydroxybenzoyl-CoA + H2O <=> 4-Hydroxybenzoate + CoA (R01301, EC 3.1.2.23). Catalysed by 4-hydroxybenzoyl-CoA thioesterase: DW66_4438.
Oxaloacetate <=> Phosphoenolpyruvate. ATP + Oxaloacetate <=> ADP + Phosphoenolpyruvate + CO2 (R00341, EC 4.1.1.49). Catalysed by phosphoenolpyruvate carboxykinase (ATP): DW66_0257.
Pyruvate <=> Phosphoenolpyruvate. ATP + Pyruvate + H2O <=> AMP + Phosphoenolpyruvate + Orthophosphate (R00199, EC 2.7.9.2). Catalysed by pyruvate, water dikinase: DW66_1937.
Pyruvate <=> Phosphoenolpyruvate. ATP + Pyruvate <=> ADP + Phosphoenolpyruvate (R00200, EC 2.7.1.40). Catalysed by pyruvate kinase: DW66_4133, DW66_4681.
Pyruvate <=> Acetyl-CoA. Pyruvate + CoA + NAD+ <=> Acetyl-CoA + CO2 + NADH + H+ (R00209, EC 1.2.1.104). Catalysed by pyruvate dehydrogenase E1 component: DW66_0346; dihydrolipoyl dehydrogenase: DW66_4031, DW66_4241, DW66_5788; pyruvate dehydrogenase E2 component (dihydrolipoyllysine-residue acetyltransferase): DW66_0345, DW66_0568.
4-Coumarate <=> 4-Hydroxystyrene. 4-Coumarate <=> 4-Hydroxystyrene + CO2 (R02952, EC 4.1.1.102). Catalysed by flavin prenyltransferase: DW66_0560.
Sinapyl alcohol <=> Syringyl lignin (R03919, EC 1.11.1.21). Catalysed by catalase-peroxidase: DW66_3441.
3,4-Dihydroxy-L-phenylalanine <=> Dopamine. 3,4-Dihydroxy-L-phenylalanine <=> Dopamine + CO2 (R02080, EC 4.1.1.28). Catalysed by aromatic-L-amino-acid/L-tryptophan decarboxylase: DW66_2355.
Dopamine <=> 3,4-Dihydroxyphenylacetaldehyde. Dopamine + H2O + Oxygen <=> 3,4-Dihydroxyphenylacetaldehyde + Ammonia + Hydrogen peroxide (R04300, EC 1.4.3.4). Catalysed by monoamine oxidase: DW66_5217.
L-Tyrosine <=> 3-(4-Hydroxyphenyl)pyruvate. L-Tyrosine + 2-Oxoglutarate <=> 3-(4-Hydroxyphenyl)pyruvate + L-Glutamate (R00734, EC 2.6.1.57, 2.6.1.9). Catalysed by histidinol-phosphate aminotransferase: DW66_0959; aromatic-amino-acid transaminase: DW66_1848, DW66_3354.
L-Tyrosine <=> Tyramine. L-Tyrosine <=> Tyramine + CO2 (R00736, EC 4.1.1.28). Catalysed by aromatic-L-amino-acid/L-tryptophan decarboxylase: DW66_2355.
Coniferyl alcohol <=> Guaiacyl lignin (R02596, EC 1.11.1.21). Catalysed by catalase-peroxidase: DW66_3441.
4-Coumaryl alcohol <=> p-Hydroxyphenyl lignin (R04007, EC 1.11.1.21). Catalysed by catalase-peroxidase: DW66_3441.
Dimethylallyl diphosphate <=> tRNA containing 6-isopentenyladenosine. Dimethylallyl diphosphate + tRNA adenine <=> Diphosphate + tRNA containing 6-isopentenyladenosine (R01122, EC 2.5.1.75). Catalysed by tRNA dimethylallyltransferase: DW66_5128.
Dimethylallyl diphosphate <=> 1-Hydroxy-2-methyl-2-butenyl 4-diphosphate. Dimethylallyl diphosphate + 2 Oxidized ferredoxin + H2O <=> 1-Hydroxy-2-methyl-2-butenyl 4-diphosphate + 2 Reduced ferredoxin + 2 H+ (R08210, EC 1.17.7.4). Catalysed by 4-hydroxy-3-methylbut-2-en-1-yl diphosphate reductase: DW66_0625.
Menaquinone <=> Menaquinol. Menaquinone + H+ + NADH <=> Menaquinol + NAD+ (R02964, EC 1.6.5.2). Catalysed by NAD(P)H dehydrogenase (quinone): DW66_3458; NAD(P)H dehydrogenase (quinone): DW66_1219, DW66_1581.
2,3-Dihydroxybenzoate <=> Enterochelin. 6 ATP + 3 2,3-Dihydroxybenzoate + 3 L-Serine <=> Enterochelin + 6 AMP + 6 Diphosphate (R07644, EC 6.3.2.14). Catalysed by enterobactin synthetase component D / holo-[acyl-carrier protein] synthase: DW66_3516, DW66_4471.
Phylloquinol <=> Phylloquinone. Phylloquinone + NADH + H+ <=> Phylloquinol + NAD+ (R03816, EC 1.6.5.2). Catalysed by NAD(P)H dehydrogenase (quinone): DW66_3458; NAD(P)H dehydrogenase (quinone): DW66_1219, DW66_1581.
L-Valine <=> 3-Methyl-2-oxobutanoic acid. L-Valine + Pyruvate <=> 3-Methyl-2-oxobutanoic acid + L-Alanine (R01215, EC 2.6.1.66). Catalysed by alanine-synthesizing transaminase: DW66_1796.
L-Valine <=> 3-Methyl-2-oxobutanoic acid. L-Valine + H2O + NAD+ <=> 3-Methyl-2-oxobutanoic acid + Ammonia + NADH + H+ (R01434, EC 1.4.1.9). Catalysed by leucine dehydrogenase: DW66_4833.
L-Isoleucine <=> (S)-3-Methyl-2-oxopentanoic acid. L-Isoleucine + NAD+ + H2O <=> (S)-3-Methyl-2-oxopentanoic acid + Ammonia + NADH + H+ (R02196, EC 1.4.1.9). Catalysed by leucine dehydrogenase: DW66_4833.
2-Oxoglutarate <=> Succinyl-CoA. 2-Oxoglutarate + CoA + NAD+ <=> Succinyl-CoA + CO2 + NADH + H+ (R08549, EC 1.2.1.105). Catalysed by 2-oxoglutarate dehydrogenase E1 component: DW66_4033; dihydrolipoyl dehydrogenase: DW66_4031, DW66_4241, DW66_5788; 2-oxoglutarate dehydrogenase E2 component (dihydrolipoamide succinyltransferase): DW66_4032.
L-Glutamate <=> 2-Oxoglutarate. 2 L-Glutamate + NADP+ <=> L-Glutamine + 2-Oxoglutarate + NADPH + H+ (R00114, EC 1.4.1.13). Catalysed by glutamate synthase (NADPH) large chain: DW66_5313; glutamate synthase (NADPH) small chain: DW66_5312.
L-Glutamate <=> L-Glutamyl 5-phosphate. ATP + L-Glutamate <=> ADP + L-Glutamyl 5-phosphate (R00239, EC 2.7.2.11). Catalysed by glutamate 5-kinase: DW66_0695.
L-Glutamate <=> N-Acetyl-L-glutamate. Acetyl-CoA + L-Glutamate <=> CoA + N-Acetyl-L-glutamate (R00259, EC 2.3.1.1). Catalysed by glutamate N-acetyltransferase / amino-acid N-acetyltransferase: DW66_4737; amino-acid N-acetyltransferase: DW66_5431.
N-Acetyl-L-glutamate <=> N-Acetyl-L-glutamate 5-phosphate. ATP + N-Acetyl-L-glutamate <=> ADP + N-Acetyl-L-glutamate 5-phosphate (R02649, EC 2.7.2.8). Catalysed by acetylglutamate kinase: DW66_5709.
L-Glutamate + L-Aspartate 4-semialdehyde <=> 2-Oxoglutarate + L-2,4-Diaminobutanoate (R06977, EC 2.6.1.76). Catalysed by diaminobutyrate-2-oxoglutarate transaminase: DW66_4060.
Uroporphyrinogen I <=> Coproporphyrinogen I. Uroporphyrinogen I <=> Coproporphyrinogen I + 4 CO2 (R04972, EC 4.1.1.37). Catalysed by uroporphyrinogen decarboxylase: DW66_5310.
Protoporphyrin <=> Magnesium protoporphyrin. ATP + Protoporphyrin + Magnesium cation + H2O <=> ADP + Orthophosphate + Magnesium protoporphyrin + 2 H+ (R03877, EC 6.6.1.1). Catalysed by magnesium chelatase subunit I: DW66_2836.
Heme <=> Heme O. Heme + H2O + trans,trans-Farnesyl diphosphate <=> Heme O + Diphosphate (R07411, EC 2.5.1.141). Catalysed by heme o synthase: DW66_0085, DW66_0832.
Heme O <=> Heme A. Heme O + H2O + 2 Acceptor <=> Heme A + 2 Reduced acceptor (R07412, EC 1.17.99.9). Catalysed by heme a synthase: DW66_0084.
Heme <=> Biliverdin-IX-delta. Heme + 3 Reduced acceptor + 3 Oxygen <=> Biliverdin-IX-delta + CO + Fe2+ + 3 Acceptor + 3 H2O (R11816, EC 1.14.99.58). Catalysed by heme oxygenase (biliverdin-IX-beta and delta-forming): DW66_0993, DW66_1318; heme oxygenase (biliverdin-IX-beta and delta-forming): DW66_4725.
3-Phospho-D-glycerate <=> 3-Phospho-D-glyceroyl phosphate. ATP + 3-Phospho-D-glycerate <=> ADP + 3-Phospho-D-glyceroyl phosphate (R01512, EC 2.7.2.3). Catalysed by phosphoglycerate kinase: DW66_5195.
3-Phospho-D-glycerate <=> 3-Phosphonooxypyruvate. 3-Phospho-D-glycerate + NAD+ <=> 3-Phosphonooxypyruvate + NADH + H+ (R01513, EC 1.1.1.95). Catalysed by D-3-phosphoglycerate dehydrogenase / 2-oxoglutarate reductase: DW66_2034, DW66_5398.
L-Serine <=> Pyruvate. L-Serine <=> Pyruvate + Ammonia (R00220, EC 4.3.1.17, 4.3.1.19). Catalysed by L-serine dehydratase: DW66_0302, DW66_0977, DW66_3041; threonine dehydratase: DW66_0724, DW66_3182, DW66_5390; L-serine/L-threonine ammonia-lyase: DW66_3251.
L-Serine <=> O-Phospho-L-serine. O-Phospho-L-serine + H2O <=> L-Serine + Orthophosphate (R00582, EC 3.1.3.3). Catalysed by phosphoserine phosphatase: DW66_5143.
O-Phospho-L-serine <=> 3-Phosphonooxypyruvate. O-Phospho-L-serine + 2-Oxoglutarate <=> 3-Phosphonooxypyruvate + L-Glutamate (R04173, EC 2.6.1.52). Catalysed by phosphoserine aminotransferase: DW66_1698.
L-Cystathionine <=> L-Cysteine. L-Cystathionine + H2O <=> L-Cysteine + Ammonia + 2-Oxobutanoate (R01001, EC 4.4.1.1). Catalysed by cystathionine gamma-lyase: DW66_4393.
L-Homocysteine <=> L-Methionine. 5-Methyltetrahydrofolate + L-Homocysteine <=> Tetrahydrofolate + L-Methionine (R00946, EC 2.1.1.13). Catalysed by 5-methyltetrahydrofolate--homocysteine methyltransferase: DW66_2217.
2-(2'-Methylthio)ethylmalic acid <=> 3-(2'-Methylthio)ethylmalic acid (R08620, EC 4.2.1.170). Catalysed by 3-isopropylmalate/(R)-2-methylmalate dehydratase large subunit: DW66_1862.
2-Oxo-5-methylthiopentanoic acid <=> Homomethionine. 2-Oxo-5-methylthiopentanoic acid + L-Amino acid <=> Homomethionine + 2-Oxo acid (R08622, EC 2.6.1.-). Catalysed by branched-chain amino acid aminotransferase: DW66_2831.
L-Homocysteine <=> L-Methionine. 5-Methyltetrahydropteroyltri-L-glutamate + L-Homocysteine <=> Tetrahydropteroyltri-L-glutamate + L-Methionine (R04405, EC 2.1.1.14). Catalysed by 5-methyltetrahydropteroyltriglutamate--homocysteine methyltransferase: DW66_4858.
D-Glycerate <=> 2-Phospho-D-glycerate. D-Glycerate + ATP <=> 2-Phospho-D-glycerate + ADP (R08572, EC 2.7.1.165). Catalysed by glycerate 2-kinase: DW66_3006; glycerate 2-kinase: DW66_4132.
2-Phospho-D-glycerate <=> Phosphoenolpyruvate. 2-Phospho-D-glycerate <=> Phosphoenolpyruvate + H2O (R00658, EC 4.2.1.11). Catalysed by enolase 1/2/3: DW66_1157, DW66_1491.
2-Phospho-D-glycerate <=> 3-Phospho-D-glycerate (R01518, EC 5.4.2.12). Catalysed by 2,3-bisphosphoglycerate-independent phosphoglycerate mutase: DW66_5293.
Ammonia <=> Carbamoyl phosphate. ATP + Ammonia + HCO3- <=> ADP + Carbamoyl phosphate + H2O (R00150, EC 2.7.2.2). Catalysed by carbamate kinase: DW66_0987, DW66_1312.
Ammonia <=> L-Glutamine. L-Glutamine + H2O <=> L-Glutamate + Ammonia (R00256, EC 3.5.1.2, 3.5.1.38, 6.3.5.5). Catalysed by glutaminase: DW66_2298; carbamoyl-phosphate synthase large subunit: DW66_4961; carbamoyl-phosphate synthase small subunit: DW66_4962; glutamin-(asparagin-)ase: DW66_2273.
L-Proline <=> (S)-1-Pyrroline-5-carboxylate. L-Proline + NAD+ <=> (S)-1-Pyrroline-5-carboxylate + NADH + H+ (R01248, EC 1.5.1.2). Catalysed by pyrroline-5-carboxylate reductase: DW66_5332.
L-Proline <=> (S)-1-Pyrroline-5-carboxylate. L-Proline + NADP+ <=> (S)-1-Pyrroline-5-carboxylate + NADPH + H+ (R01251, EC 1.5.1.2). Catalysed by pyrroline-5-carboxylate reductase: DW66_5332.
L-Proline <=> (S)-1-Pyrroline-5-carboxylate. L-Proline + Quinone <=> (S)-1-Pyrroline-5-carboxylate + Hydroquinone (R01253, EC 1.5.5.2). Catalysed by RHH-type transcriptional regulator, proline utilization regulon repressor / proline dehydrogenase / delta 1-pyrroline-5-carboxylate dehydrogenase: DW66_5178.
ATP + Glycerol <=> ADP + sn-Glycerol 3-phosphate (R00847, EC 2.7.1.30). Catalysed by glycerol kinase: DW66_4571.
Links Glycerol and Glycerone. Glycerol + NAD+ <=> Glycerone + NADH + H+ (R01034, EC 1.1.1.6). Catalysed by glycerol dehydrogenase: DW66_2496, DW66_2499.
Links D-Glyceraldehyde and D-Glycerate. D-Glyceraldehyde + NAD+ + H2O <=> D-Glycerate + NADH + H+ (R01752, EC 1.2.1.3). Catalysed by aldehyde dehydrogenase (NAD+): DW66_3459, DW66_3578, DW66_3595.
Links Triacylglycerol and 1,2-Diacyl-sn-glycerol. Triacylglycerol + H2O <=> 1,2-Diacyl-sn-glycerol + Fatty acid (R02250, EC 3.1.1.3). Catalysed by triacylglycerol lipase: DW66_5091.
CDP-diacylglycerol <=> Phosphatidylserine. CDP-diacylglycerol + L-Serine <=> CMP + Phosphatidylserine (R01800, EC 2.7.8.8). Catalysed by CDP-diacylglycerol---serine O-phosphatidyltransferase: DW66_3440; CDP-diacylglycerol---serine O-phosphatidyltransferase: DW66_0749, DW66_4910.
Phosphatidylserine <=> Phosphatidylethanolamine. Phosphatidylserine <=> Phosphatidylethanolamine + CO2 (R02055, EC 4.1.1.65). Catalysed by phosphatidylserine decarboxylase: DW66_5142.
Phosphatidate <=> CDP-diacylglycerol. CTP + Phosphatidate <=> Diphosphate + CDP-diacylglycerol (R01799, EC 2.7.7.41). Catalysed by phosphatidate cytidylyltransferase: DW66_1141, DW66_1475, DW66_4891.
Phosphatidate <=> 1-Acyl-sn-glycerol 3-phosphate. Phosphatidate + CoA <=> 1-Acyl-sn-glycerol 3-phosphate + Acyl-CoA (R02241, EC 2.3.1.51). Catalysed by 1-acyl-sn-glycerol-3-phosphate acyltransferase: DW66_0033, DW66_1772.
1,2-Diacyl-sn-glycerol <=> Phosphatidate. ATP + 1,2-Diacyl-sn-glycerol <=> ADP + Phosphatidate (R02240, EC 2.7.1.107). Catalysed by diacylglycerol kinase (ATP): DW66_1211, DW66_1573.
ADP <=> ATP. ATP + NDP <=> ADP + Nucleoside triphosphate (R00331, EC 2.7.4.6). Catalysed by nucleoside-diphosphate kinase: DW66_0878.
L-Glutamate 5-semialdehyde <=> L-Glutamyl 5-phosphate. L-Glutamate 5-semialdehyde + Orthophosphate + NADP+ <=> L-Glutamyl 5-phosphate + NADPH + H+ (R03313, EC 1.2.1.41). Catalysed by glutamate-5-semialdehyde dehydrogenase: DW66_5043.
N-Acetyl-L-glutamate 5-semialdehyde <=> N-Acetyl-L-glutamate 5-phosphate. N-Acetyl-L-glutamate 5-semialdehyde + Orthophosphate + NADP+ <=> N-Acetyl-L-glutamate 5-phosphate + NADPH + H+ (R03443, EC 1.2.1.38). Catalysed by N-acetyl-gamma-glutamyl-phosphate reductase: DW66_0440, DW66_3396.
L-Ornithine <=> Putrescine. L-Ornithine <=> Putrescine + CO2 (R00670, EC 4.1.1.17). Catalysed by ornithine decarboxylase: DW66_0894, DW66_2226.
L-Ornithine <=> L-Proline. L-Ornithine <=> L-Proline + Ammonia (R00671, EC 4.3.1.12). Catalysed by ornithine cyclodeaminase: DW66_2681.
